# Caprolactam degradation - Rhodococcus sp. WB9
KEGG pathway rhwb00930
Organism: Rhodococcus sp. WB9 (Prokaryotes > Bacteria > Actinomycetota > Rhodococcus)
The steps and any description are KEGG's general ones. This genome's genes are matched to them by orthology.
Class: Metabolism > Xenobiotics biodegradation and metabolism

Reactions
  epsilon-Caprolactone => 6-Hydroxyhexanoic acid. epsilon-Caprolactone + H2O <=> 6-Hydroxyhexanoic acid (R03751, EC 3.1.1.83). Catalysed by epsilon-lactone hydrolase: FND50_32810, FND50_33400.
  Adipate semialdehyde => Adipate. Adipate semialdehyde + NADP+ + H2O <=> Adipate + NADPH + H+ (R05099, EC 1.2.1.4). Catalysed by NADP-dependent aldehyde dehydrogenase: FND50_33035.
  Adipyl-CoA => 5-Carboxy-2-pentenoyl-CoA. Adipyl-CoA + FAD <=> 5-Carboxy-2-pentenoyl-CoA + FADH2 (R06943, EC 1.3.99.-). Catalysed by acyl-CoA dehydrogenase: FND50_20775, FND50_32640, FND50_32850, FND50_34350.
  5-Carboxy-2-pentenoyl-CoA => (3S)-3-Hydroxyadipyl-CoA. 5-Carboxy-2-pentenoyl-CoA + H2O <=> (3S)-3-Hydroxyadipyl-CoA (R06942, EC 4.2.1.17). Catalysed by enoyl-CoA hydratase: FND50_02705, FND50_14805, FND50_16985, FND50_26025; 3-hydroxyacyl-CoA dehydrogenase / enoyl-CoA hydratase / 3-hydroxybutyryl-CoA epimerase: FND50_03255, FND50_21130.
  (3S)-3-Hydroxyadipyl-CoA => 3-Oxoadipyl-CoA. (3S)-3-Hydroxyadipyl-CoA + NAD+ <=> 3-Oxoadipyl-CoA + NADH + H+ (R06941, EC 1.1.1.35). Catalysed by 3-hydroxyacyl-CoA dehydrogenase / enoyl-CoA hydratase / 3-hydroxybutyryl-CoA epimerase: FND50_03255, FND50_21130.
  Cyclohexane => Cyclohexanol. Cyclohexane + Oxygen + NADH + H+ <=> Cyclohexanol + NAD+ + H2O (R06945, EC 1.14.15.3). Catalysed by alkane 1-monooxygenase: FND50_30965.
